Staphylococcus_haemolyticus (RamanLab/Metabolic-Modelling-of-the-ISS-Microbiome): Glycolysis / Gluconeogenesis
Organism: Staphylococcus haemolyticus
23 reactions and 29 genes.
The model file names no subsystems; reactions are grouped by the subsystem or pathway that their identifiers have in BiGG, VMH, KEGG or MetaCyc, so a group may be only a fragment of its pathway.

1. ATP:oxaloacetate carboxy-lyase (transphosphorylating;phosphoenolpyruvate-forming) (rxn00247_c0), EC 4.1.1.49
   ATP + Oxaloacetate => ADP + CO2 + Phosphoenolpyruvate  (cytosol)
   Genes: AV904_RS06970

2. ATP:pyruvate 2-O-phosphotransferase (rxn00148_c0), EC 2.7.1.40
   ATP + Pyruvate <=> ADP + Phosphoenolpyruvate + H+  (cytosol)
   Genes: AV904_RS06540

3. 2-phospho-D-glycerate hydro-lyase (phosphoenolpyruvate-forming) (rxn00459_c0), EC 4.2.1.11
   2-Phospho-D-glycerate <=> H2O + Phosphoenolpyruvate  (cytosol)
   Genes: AV904_RS02450

4. Salicin 6-phosphate glucohydrolase (rxn03482_c0), EC 3.2.1.86
   H2O + Salicin-6P => beta-D-Glucose 6-phosphate + Saligenin  (cytosol)
   Genes: AV904_RS10445

5. beta-D-Glucose 6-phosphate ketol-isomerase (rxn02380_c0), EC 5.3.1.9
   beta-D-Glucose 6-phosphate <=> D-fructose-6-phosphate  (cytosol)
   Genes: AV904_RS03165

6. D-glucose-6-phosphate aldose-ketose-isomerase (rxn00558_c0), EC 5.3.1.9
   D-glucose-6-phosphate <=> D-fructose-6-phosphate  (cytosol)
   Genes: AV904_RS03165

7. ATP:beta-D-glucose 6-phosphotransferase (rxn01169_c0), EC 2.7.1.2, 2.7.1.1
   ATP + beta-D-Glucose <=> ADP + H+ + beta-D-Glucose 6-phosphate  (cytosol)
   Genes: AV904_RS05870

8. alpha-D-Glucose 6-phosphate ketol-isomerase (rxn01977_c0), EC 5.3.1.9, 5.1.3.15
   D-glucose-6-phosphate <=> beta-D-Glucose 6-phosphate  (cytosol)
   Genes: AV904_RS03165

9. D-Glyceraldehyde-3-phosphate:NAD+ oxidoreductase(phosphorylating) (rxn00781_c0), EC 1.2.1.12, 1.2.1.59
   NAD + Phosphate + Glyceraldehyde3-phosphate <=> NADH + H+ + 1,3-Bisphospho-D-glycerate  (cytosol)
   Genes: AV904_RS02430

10. ATP:3-phospho-D-glycerate 1-phosphotransferase (rxn01100_c0), EC 2.7.2.3
   ATP + 3-Phosphoglycerate <=> ADP + 1,3-Bisphospho-D-glycerate  (cytosol)
   Genes: AV904_RS02435

11. (S)-Lactate:NAD+ oxidoreductase (rxn00499_c0), EC 1.1.1.27
   NAD + L-Lactate <=> NADH + Pyruvate + H+  (cytosol)
   Genes: AV904_RS10080

12. pyruvate:thiamin diphosphate acetaldehydetransferase (decarboxylating) (rxn00011_c0), EC 2.2.1.6, 1.2.4.1, 4.1.1.1
   Pyruvate + TPP + H+ => CO2 + 2-Hydroxyethyl-ThPP  (cytosol)
   Genes: AV904_RS10735 or (AV904_RS07845 and AV904_RS07850) or AV904_RS10380 or (AV904_RS03750 and AV904_RS03745)

13. 2-(alpha-Hydroxyethyl)thiamine diphosphate:lipoamide (rxn02342_c0), EC 1.2.4.1
   Lipoamide + 2-Hydroxyethyl-ThPP <=> TPP + S-Acetyldihydrolipoamide  (cytosol)
   Genes: AV904_RS03750 and AV904_RS03745

14. rxn00544 (rxn00544_c0), EC 4.1.1.1
   TPP + Acetaldehyde <=> 2-Hydroxyethyl-ThPP  (cytosol)
   Genes: AV904_RS10735

15. acetyl-CoA:enzyme N6-(dihydrolipoyl)lysine S-acetyltransferase (rxn01871_c0), EC 2.3.1.12
   Acetyl-CoA + Dihydrolipoamide <=> CoA + S-Acetyldihydrolipoamide  (cytosol)
   Genes: AV904_RS03755 or AV904_RS11430

16. D-glyceraldehyde-3-phosphate aldose-ketose-isomerase (rxn00747_c0), EC 5.3.1.1
   Glyceraldehyde3-phosphate <=> Glycerone-phosphate  (cytosol)
   Genes: AV904_RS02440

17. Arbutin 6-phosphate glucohydrolase (rxn03481_c0), EC 3.2.1.86
   H2O + Arbutin-6P => Quinol + beta-D-Glucose 6-phosphate  (cytosol)
   Genes: AV904_RS10445

18. 2-Phospho-D-glycerate 2,3-phosphomutase (rxn01106_c0), EC 5.4.2.1, 5.4.2.12, 5.4.2.11
   2-Phospho-D-glycerate <=> 3-Phosphoglycerate  (cytosol)
   Genes: AV904_RS09530 or AV904_RS02445

19. Ethanol:NAD+ oxidoreductase (rxn00543_c0), EC 1.1.1.1, 1.1.1.71
   NAD + Ethanol <=> NADH + H+ + Acetaldehyde  (cytosol)
   Genes: AV904_RS10750

20. Acetaldehyde:NAD+ oxidoreductase (rxn00506_c0), EC 1.2.1.5, 1.2.1.3
   H2O + NAD + Acetaldehyde => NADH + Acetate + 2 H+  (cytosol)
   Genes: AV904_RS08185 and AV904_RS07615

21. 6-phospho-beta-glucosidase (rxn09992_c0)
   H2O + Salicin-6P => D-glucose-6-phosphate + Saligenin  (cytosol)
   Genes: AV904_RS10445

22. Dihydrolipoamide:NAD+ oxidoreductase (rxn01241_c0), EC 1.8.1.4
   NAD + Dihydrolipoamide <=> NADH + H+ + Lipoamide  (cytosol)
   Genes: AV904_RS05635 or AV904_RS03760 or (AV904_RS11445 and AV904_RS11425) or AV904_RS01505

23. D-glucose 1-epimerase (rxn01171_c0), EC 5.1.3.3
   D-Glucose <=> beta-D-Glucose  (cytosol)
   Genes: AV904_RS09135

Genes: AV904_RS06970, AV904_RS03750, AV904_RS03745, AV904_RS10735, AV904_RS06540, AV904_RS10445, AV904_RS02430, AV904_RS08185, AV904_RS07615, AV904_RS03165, AV904_RS10080, AV904_RS02440, AV904_RS03755, AV904_RS11430, AV904_RS05870, AV904_RS02435, AV904_RS09530, AV904_RS02445, AV904_RS10750, AV904_RS07845, AV904_RS07850, AV904_RS10380, AV904_RS02450, AV904_RS05635, AV904_RS03760, AV904_RS11445, AV904_RS11425, AV904_RS01505, AV904_RS09135